pentalenolactone biosynthesis in an organism or community that the file does not name
Subsystem of metaCycRxns (SysBioChalmers/RAVEN), a genome-scale metabolic model of an organism or community that the file does not name. It holds 10 reactions.

- Farnesyldiphosphate -> Pentalenene + PPi. 2-trans,6-trans-farnesyldiphosphate diphosphate-lyase (cyclizing, (EC 4.2.3.7), no gene assigned.
- Pentalenene + O2 + 2 H+ + 2 Reduced-ferredoxins -> Pentalen-13-ol + 2 Oxidized-ferredoxins + H2O. PtlI, no gene assigned. PMID 17017767.
- Pentalen-13-ol + O2 + 2 H+ + 2 Reduced-ferredoxins -> (1R,3aR,5aS,8aR)-1,7,7-trimethyl-1,2,3,3a,5a,6,7,8-octahydrocyclopenta[c]pentalene-4-carbaldehyde + 2 Oxidized-ferredoxins + 2 H2O. PtlI, no gene assigned. PMID 17017767.
- (1R,3aR,5aS,8aR)-1,7,7-trimethyl-1,2,3,3a,5a,6,7,8-octahydrocyclopenta[c]pentalene-4-carbaldehyde + O2 + H+ + 2 Reduced-ferredoxins -> (1R,3aR,5aS,8aS)-1,7,7-trimethyl-1,2,3,3a,5a,6,7,8-octahydrocyclopenta[c]pentalene-4-carboxylate + 2 Oxidized-ferredoxins + H2O. RXN-12652, no gene assigned. PMID 17017767.
- 2-Oxoglutarate + (1R,3aR,5aS,8aS)-1,7,7-trimethyl-1,2,3,3a,5a,6,7,8-octahydrocyclopenta[c]pentalene-4-carboxylate + O2 -> CO2 + (1S,2R,3aR,5aS,8aR)-2-hydroxy-1,7,7-trimethyl-1,2,3,3a,5a,6,7,8-octahydrocyclopenta[c]pentalene-4-carboxylate + Succinate. 1-deoxypentalenate dioxygenase (EC 1.14.11.35), no gene assigned. PMID 17942405, 16704250.
- (1S,2R,3aR,5aS,8aR)-2-hydroxy-1,7,7-trimethyl-1,2,3,3a,5a,6,7,8-octahydrocyclopenta[c]pentalene-4-carboxylate + NAD -> (1S,3aR,5aS)-1,7,7-trimethyl-2-oxo-1,2,3,3a,5a,6,7,8-octahydrocyclopenta[c]pentalene-4-carboxylate + NADH + H+. 11beta-hydroxy-1-deoxypentalante dehydrogenase (EC 1.1.1.340), no gene assigned.
- (1S,3aR,5aS)-1,7,7-trimethyl-2-oxo-1,2,3,3a,5a,6,7,8-octahydrocyclopenta[c]pentalene-4-carboxylate + NADPH + O2 + H+ -> (4S,4aR,7aS,9aR)-4,6,6-trimethyl-3-oxo-1,3,4,5,6,7,7a,9a-octahydropentaleno[1,6a-c]pyran-9-carboxylate + NADP + H2O. 1-deoxy-11-oxopentalenate oxygenase (EC 1.14.13.170), no gene assigned.
- 2-Oxoglutarate + (4S,4aR,7aS,9aR)-4,6,6-trimethyl-3-oxo-1,3,4,5,6,7,7a,9a-octahydropentaleno[1,6a-c]pyran-9-carboxylate + O2 -> CO2 + (4aR,7aS,9aR)-6,6-dimethyl-4-methylene-3-oxo-1,3,4,5,6,7,7a,9a-octahydropentaleno[1,6a-c]pyran-9-carboxylate + Succinate + H2O. pentalenolactone D dioxygenase, no gene assigned. PMID 21250661.
- 2-Oxoglutarate + (4aR,7aS,9aR)-6,6-dimethyl-4-methylene-3-oxo-1,3,4,5,6,7,7a,9a-octahydropentaleno[1,6a-c]pyran-9-carboxylate + O2 -> CO2 + (2R,4a'R,7a'S,9a'R)-6',6'-dimethyl-3'-oxo-1',5',6',7',7a',9a'-hexahydrospiro[oxirane-2,4'-pentaleno[1,6a-c]pyran]-9'-carboxylate + Succinate. pentalenolactone E dioxygenase, no gene assigned. PMID 21250661.
- (2R,4a'R,7a'S,9a'R)-6',6'-dimethyl-3'-oxo-1',5',6',7',7a',9a'-hexahydrospiro[oxirane-2,4'-pentaleno[1,6a-c]pyran]-9'-carboxylate + O2 + 2 H+ + 2 Reduced-ferredoxins -> (2R,4a'S,7'S,7a'R,9a'R)-6',7'-dimethyl-3'-oxo-1',7',7a',9a'-tetrahydrospiro[oxirane-2,4'-pentaleno[1,6a-c]pyran]-9'-carboxylate + 2 Oxidized-ferredoxins + 2 H2O. pentalenolactone F oxygenase (EC 1.14.19.8), no gene assigned. PMID 21284395.